AGORA2 Pseudomonas stutzeri DSM 4166: Glycolysis/gluconeogenesis
Organism: Pseudomonas stutzeri DSM 4166
28 reactions and 41 genes.
Reactions are grouped by the subsystem they have in other AGORA2 strains.

- Ethanol + NAD+ ⇌ Acetaldehyde + H+ + NADH in the cytoplasm. alcohol dehydrogenase (ethanol) (EC 1.1.1.1, 1.1.1.71), encoded by g.3863.peg.2130 or g.3863.peg.2094 or g.3863.peg.3709 or g.3863.peg.3305 or g.3863.peg.2396 or g.3863.peg.3190 or g.3863.peg.1667 or g.3863.peg.1083 or g.3863.peg.4154 or g.3863.peg.1667 or g.3863.peg.3190 or g.3863.peg.2396 or g.3863.peg.1083 or g.3863.peg.4154 or g.3863.peg.2130 or g.3863.peg.2094 or g.3863.peg.3709 or g.3863.peg.3305.
- Acetaldehyde + H2O + NAD+ → Acetate + 2 H+ + NADH in the cytoplasm. Aldehyde Dehydrogenase (Acetaldehyde, NAD) (EC 1.2.1.3, 1.2.1.5), encoded by g.3863.peg.3433 or g.3863.peg.3552 or g.3863.peg.1025.
- Acetate + ATP + CoA → Acetyl-CoA + AMP + Diphosphate in the cytoplasm. Acetyl Coenzyme A Synthetase (EC 6.2.1.1), encoded by 996285.3.peg.3964.
- S-Acetyldihydrolipoamide + CoA ⇌ Acetyl-CoA + dihydrolipoamide in the cytoplasm. pyruvate dehydrogenase (dihydrolipoamide) reversible (EC 2.3.1.12), encoded by g.3863.peg.3614.
- dihydrolipoamide + NAD+ → H+ + lipoamide + NADH in the cytoplasm. pyruvate dehydrogenase (dihydrolipoamide dehydrogenase) (EC 1.8.1.4), encoded by g.3863.peg.20 or g.3863.peg.1047.
- D-Glyceraldehyde + H2O + NAD+ → D-glycerate + 2 H+ + NADH in the cytoplasm. aldehyde dehydrogenase D glyceraldehyde NAD, encoded by g.3863.peg.1025 or g.3863.peg.3552 or g.3863.peg.3433.
- D-Glycerate 2-phosphate ⇌ H2O + Phosphoenolpyruvate in the cytoplasm. Enolase (EC 4.2.1.11), encoded by 996285.3.1593_3.peg.
- ADP + H+ + Phosphoenolpyruvate → ATP + Pyruvate in the cytoplasm. Pyruvate Kinase (EC 2.7.1.40), encoded by 996285.3.1118_36.peg or 996285.3.3288_36.peg.
- L-lactate + NAD+ ⇌ H+ + NADH + Pyruvate in the cytoplasm. L-Lactate Dehydrogenase (EC 1.1.1.27), no gene assigned.
- ATP + H2O + Pyruvate → AMP + 2 H+ + Phosphoenolpyruvate + phosphate in the cytoplasm. phosphoenolpyruvate synthase (EC 2.7.9.2), encoded by g.3863.peg.1562.
- ATP + D-Fructose 1-phosphate → ADP + D-Fructose 1,6-bisphosphate + H+ in the cytoplasm. fructose-1-phosphate kinase (EC 2.7.1.56), encoded by 996285.3.peg.2510 or 996285.3.peg.957.
- D-Fructose 1,6-bisphosphate ⇌ Dihydroxyacetone phosphate + Glyceraldehyde 3-phosphate in the cytoplasm. Fructose-Bisphosphate Aldolase (EC 4.1.2.13), encoded by 996285.3.4078_5.peg.
- Dihydroxyacetone phosphate ⇌ Glyceraldehyde 3-phosphate in the cytoplasm. Triose-Phosphate Isomerase (EC 5.3.1.1), encoded by 996285.3.3483_45.peg.
- Glyceraldehyde 3-phosphate + NAD+ + phosphate ⇌ 3-Phospho-D-glyceroyl phosphate + H+ + NADH in the cytoplasm. Glyceraldehyde-3-Phosphate Dehydrogenase (EC 1.2.1.12, 1.2.1.59), encoded by 996285.3.2138_11.peg or 996285.3.3595_13.peg or 996285.3.552_11.peg.
- 3-Phospho-D-glyceroyl phosphate ⇌ 2,3-bisphosphonato-D-glycerate(5-) + H+ in the cytoplasm. Diphosphoglyceromutase (EC 5.4.2.4), encoded by g.3863.peg.3904.
- Glyceraldehyde 3-phosphate + NADP+ + phosphate ⇌ 3-Phospho-D-glyceroyl phosphate + H+ + NADPH in the cytoplasm. D-Glyceraldehyde-3-phosphate:NADP+ oxidoreductase(phosphorylating) (EC 1.2.1.13, 1.2.1.59), encoded by 996285.3.2775_15.peg or 996285.3.3595_13.peg.
- 3-Phospho-D-glycerate + ATP ⇌ 3-Phospho-D-glyceroyl phosphate + ADP in the cytoplasm. Phosphoglycerate Kinase (EC 2.7.2.3), encoded by 996285.3.4081_30.peg.
- D-Fructose 1,6-bisphosphate + H2O → D-Fructose 6-phosphate + phosphate in the cytoplasm. Fructose-Bisphosphatase (EC 3.1.3.11), encoded by 996285.3.384_8.peg.
- beta-D-glucose 6-phosphate ⇌ D-Fructose 6-phosphate in the cytoplasm. beta-D-Glucose 6-phosphate ketol-isomerase (EC 5.3.1.9), encoded by g.3863.peg.2378.
- ATP + D-Fructose 6-phosphate → ADP + D-Fructose 1,6-bisphosphate + H+ in the cytoplasm. Phosphofructokinase (EC 2.7.1.11), no gene assigned.
- D-Glucose 6-phosphate ⇌ D-Fructose 6-phosphate in the cytoplasm. Glucose-6-Phosphate Isomerase (EC 5.3.1.9), encoded by 996285.3.3468_27.peg.
- beta D-glucose ⇌ D-glucose in the cytoplasm. aldose 1-epimerase (glucose), reversible (EC 5.1.3.3), encoded by g.3863.peg.3885.
- ATP + D-glucose → ADP + D-Glucose 6-phosphate + H+ in the cytoplasm. Hexokinase (D-Glucose:ATP) (EC 2.7.1.1, 2.7.1.2), encoded by 996285.3.peg.2549 or 996285.3.peg.3600.
- D-Glucose 6-phosphate ⇌ beta-D-glucose 6-phosphate in the cytoplasm. alpha-D-Glucose 6-phosphate ketol-isomerase (EC 5.3.1.9), encoded by g.3863.peg.2378.
- D-Glucose 1-phosphate ⇌ D-Glucose 6-phosphate in the cytoplasm. Phosphoglucomutase (EC 5.4.2.2, 5.4.2.5, 5.4.2.8), encoded by g.3863.peg.3783 or g.3863.peg.3904.
- ATP + beta D-glucose → ADP + beta-D-glucose 6-phosphate + H+ in the cytoplasm. ATPD-glucose 6-phosphotransferase (EC 2.7.1.1), encoded by g.3863.peg.1494 or g.3863.peg.2563.
- ATP + D-Tagatose 6-phosphate → ADP + H+ + D-Tagatose 1,6-biphosphate in the cytoplasm. Phosphofructokinase (EC 2.7.1.11), encoded by (g.3863.peg.1136 or g.3863.peg.4095) and g.3863.peg.1136.
- D-Glycerate 2-phosphate ⇌ 3-Phospho-D-glycerate in the cytoplasm. Phosphoglycerate Mutase (EC 5.4.2.1, 5.4.2.11, 5.4.2.12), no gene assigned.

Genes: 996285.3.peg.3964, g.3863.peg.2130, g.3863.peg.2094, g.3863.peg.3709, g.3863.peg.3305, g.3863.peg.2396, g.3863.peg.3190, g.3863.peg.1667, g.3863.peg.1083, g.3863.peg.4154, g.3863.peg.3433, g.3863.peg.3552, g.3863.peg.1025, g.3863.peg.3904, 996285.3.1593_3.peg, 996285.3.4078_5.peg, 996285.3.384_8.peg, 996285.3.peg.2510, 996285.3.peg.957, g.3863.peg.2378, g.3863.peg.3885, 996285.3.2138_11.peg, 996285.3.3595_13.peg, 996285.3.552_11.peg, 996285.3.2775_15.peg, 996285.3.peg.2549, 996285.3.peg.3600, g.3863.peg.1494, g.3863.peg.2563, g.3863.peg.3614, g.3863.peg.20, g.3863.peg.1047, g.3863.peg.1136, g.3863.peg.4095, 996285.3.3468_27.peg, 996285.3.4081_30.peg, g.3863.peg.3783, g.3863.peg.1562, 996285.3.1118_36.peg, 996285.3.3288_36.peg, 996285.3.3483_45.peg